Model Exported from COBRA Toolbox (emilpaulitz/PCM): Galactose metabolism
Organism: an organism or community that the file does not name
7 reactions and 1 gene.

reaction | equation | compartment | EC | gene rule | PMID
galactosylglycerol galactohydrolase | H2O, water + 3-beta-D-Galactosyl-sn-glycerol → Glycerol + D-Galactose | chloroplast | 3.2.1.22 | - | -
D-galactose 1-epimerase; | D-Galactose ⇌ alpha-D-Galactose | chloroplast | 5.1.3.3 | - | -
ATP:alpha-D-galactose 1-phosphotransferase | Adenosine 5-triphosphate + H+, proton + alpha-D-Galactose ⇌ Adenosine 5-diphosphate + alpha-D-Galactose 1-phosphate | chloroplast | 2.7.1.6 | - | -
UDP-glucose:alpha-D-galactose-1-phosphate uridylyltransferase | UDP-Glucose + alpha-D-Galactose 1-phosphate ⇌ UDP-alpha-D-galactose + 2 H+, proton + Glucose 1-phosphate | chloroplast | 2.7.7.12 | - | -
UTP:alpha-D-galactose-1-phosphate uridylyltransferase | Uridine triphosphate + alpha-D-Galactose 1-phosphate ⇌ Diphosphate, Pyrophosphate + UDP-alpha-D-galactose + H+, proton | chloroplast | 2.7.7.10, 2.7.7.64 | - | -
alpha-D-Glucose 1-phosphate 1,6-phosphomutase | 2 H+, proton + Glucose 1-phosphate ⇌ alpha-D-Glucose 6-phosphate | chloroplast | 5.4.2.2 | ATBay_0_5G50540 | -
sucrose glucohydrolase | H2O, water + Sucrose → Glucose + D-Fructose | chloroplast | 3.2.1.10, 3.2.1.20, 3.2.1.26, 3.2.1.48 | - | -